# Cardiolipin Biosynthesis CL(13:0/i-22:0/i-22:0/23:0) (SMP0198754)

Organism: Homo sapiens
Category: Metabolite Pathway / Metabolic

## Summary
Cardiolipin (CL) is an important component of the inner mitochondrial membrane where it constitutes about 20% of the total lipid composition. It is essential for the optimal function of numerous enzymes that are involved in mitochondrial energy metabolism (Wikipedia). Cardiolipin biosynthesis occurs mainly in the mitochondria, but there also exists an alternative synthesis route for CDP-diacylglycerol that takes place in the endoplasmic reticulum. This second route may supplement this pathway. All membrane-localized enzymes are coloured dark green in the image. First, dihydroxyacetone phosphate (or glycerone phosphate) from glycolysis is used by the cytosolic enzyme glycerol-3-phosphate dehydrogenase [NAD(+)] to synthesize sn-glycerol 3-phosphate. Second, the mitochondrial outer membrane enzyme glycerol-3-phosphate acyltransferase esterifies an acyl-group to the sn-1 position of sn-glycerol 3-phosphate to form 1-acyl-sn-glycerol 3-phosphate (lysophosphatidic acid or LPA). Third, the enzyme 1-acyl-sn-glycerol-3-phosphate acyltransferase converts LPA into phosphatidic acid (PA or 1,2-diacyl-sn-glycerol 3-phosphate) by esterifying an acyl-group to the sn-2 position of the glycerol backbone. PA is then transferred to the inner mitochondrial membrane to continue cardiolipin synthesis. Fourth, magnesium-dependent phosphatidate cytidylyltransferase catalyzes the conversion of PA into CDP-diacylglycerol. Fifth, CDP-diacylglycerol--glycerol-3-phosphate 3-phosphatidyltransferase synthesizes phosphatidylglycerophosphate (PGP). Sixth, phosphatidylglycerophosphatase and protein-tyrosine phosphatase dephosphorylates PGP to form phosphatidylglycerol (PG). Last, cardiolipin synthase catalyzes the synthesis of cardiolipin by transferring a phosphatidyl group from a second CDP-diacylglycerol to PG. It requires a divalent metal cation cofactor.

## References
PMID 16678169, PMID 21173190, PMID 22409430, PMID 18238778, PMID 16460752, PMID 24549054, PMID 7772607, PMID 14702039, PMID 17974005